One subsystem of modelKMX_Hemoglobin (edkerk/pcSecYeastSpecies), a genome-scale metabolic model of an organism or community that the file does not name: 21465 reactions and 269 genes (part 20 of 97).
The model file names no subsystems; reactions are grouped by the subsystem or pathway that their identifiers have in BiGG, VMH, KEGG or MetaCyc, so a group may be only a fragment of its pathway.

2966. antiport: H+ vs L-glycine [e]<=>[c]
   L-glycine [cytoplasm] + H+ [extracellular] => H+ [cytoplasm] + L-glycine [extracellular]
   Genes: KLMA_10008

2967. symport: H+, L-glycine [e]=>[c]
   H+ [extracellular] + L-glycine [extracellular] => H+ [cytoplasm] + L-glycine [cytoplasm]
   Genes: KLMA_10386

2968. antiport: H+ vs L-glycine [e]<=>[c]
   L-glycine [cytoplasm] + H+ [extracellular] => H+ [cytoplasm] + L-glycine [extracellular]
   Genes: KLMA_10010

2969. symport: H+, L-glycine [e]=>[c]
   H+ [extracellular] + L-glycine [extracellular] => H+ [cytoplasm] + L-glycine [cytoplasm]
   Genes: KLMA_70384

2970. antiport: H+ vs L-glycine [e]<=>[c]
   L-glycine [cytoplasm] + H+ [extracellular] => H+ [cytoplasm] + L-glycine [extracellular]
   Genes: KLMA_40087

2971. symport: H+, L-glycine [e]=>[c]
   H+ [extracellular] + L-glycine [extracellular] => H+ [cytoplasm] + L-glycine [cytoplasm]
   Genes: KLMA_80006

2972. antiport: H+ vs L-glycine [e]<=>[c]
   L-glycine [cytoplasm] + H+ [extracellular] => H+ [cytoplasm] + L-glycine [extracellular]
   Genes: KLMA_10789

2973. symport: H+, L-glycine [e]=>[c]
   H+ [extracellular] + L-glycine [extracellular] => H+ [cytoplasm] + L-glycine [cytoplasm]
   Genes: KLMA_80007

2974. antiport: H+ vs L-glycine [e]<=>[c]
   L-glycine [cytoplasm] + H+ [extracellular] => H+ [cytoplasm] + L-glycine [extracellular]
   Genes: KLMA_40627

2975. symport: H+, L-glycine [e]=>[c]
   H+ [extracellular] + L-glycine [extracellular] => H+ [cytoplasm] + L-glycine [cytoplasm]
   Genes: KLMA_10102

2976. antiport: H+ vs L-glycine [e]<=>[c]
   L-glycine [cytoplasm] + H+ [extracellular] => H+ [cytoplasm] + L-glycine [extracellular]
   Genes: KLMA_80071

2977. symport: H+, L-glycine [e]=>[c]
   H+ [extracellular] + L-glycine [extracellular] => H+ [cytoplasm] + L-glycine [cytoplasm]
   Genes: KLMA_60557

2978. antiport: H+ vs L-glycine [e]<=>[c]
   L-glycine [cytoplasm] + H+ [extracellular] => H+ [cytoplasm] + L-glycine [extracellular]
   Genes: KLMA_10009

2979. symport: H+, L-glycine [e]=>[c]
   H+ [extracellular] + L-glycine [extracellular] => H+ [cytoplasm] + L-glycine [cytoplasm]
   Genes: KLMA_70424

2980. diffusion: L-glycine [c]=>[e]
   L-glycine [cytoplasm] => L-glycine [extracellular]
   Genes: KLMA_40152

2981. symport: H+, L-glycine [e]=>[c]
   H+ [extracellular] + L-glycine [extracellular] => H+ [cytoplasm] + L-glycine [cytoplasm]
   Genes: KLMA_80233

2982. diffusion: L-glycine [c]=>[e]
   L-glycine [cytoplasm] => L-glycine [extracellular]
   Genes: KLMA_10689

2983. symport: H+, L-glycine [e]=>[c]
   H+ [extracellular] + L-glycine [extracellular] => H+ [cytoplasm] + L-glycine [cytoplasm]
   Genes: KLMA_70152

2984. diffusion: L-glycine [c]=>[e]
   L-glycine [cytoplasm] => L-glycine [extracellular]
   Genes: KLMA_50112

2985. symport: H+, L-glycine [e]=>[c]
   H+ [extracellular] + L-glycine [extracellular] => H+ [cytoplasm] + L-glycine [cytoplasm]
   Genes: KLMA_80122

2986. diffusion: L-glycine [c]=>[e]
   L-glycine [cytoplasm] => L-glycine [extracellular]
   Genes: KLMA_70218

2987. symport: H+, L-glycine [e]=>[c]
   H+ [extracellular] + L-glycine [extracellular] => H+ [cytoplasm] + L-glycine [cytoplasm]
   Genes: KLMA_40123

2988. diffusion: L-glycine [c]=>[e]
   L-glycine [cytoplasm] => L-glycine [extracellular]
   Genes: KLMA_10527

2989. symport: H+, L-glycine [e]=>[c]
   H+ [extracellular] + L-glycine [extracellular] => H+ [cytoplasm] + L-glycine [cytoplasm]
   Genes: KLMA_10005

2990. diffusion: L-glycine [c]=>[e]
   L-glycine [cytoplasm] => L-glycine [extracellular]
   Genes: KLMA_80235

2991. antiport: H+ vs L-glycine [e]<=>[c]
   H+ [cytoplasm] + L-glycine [extracellular] => L-glycine [cytoplasm] + H+ [extracellular]
   Genes: KLMA_30001

2992. antiport: H+ vs L-glycine [e]<=>[c]
   H+ [cytoplasm] + L-glycine [extracellular] => L-glycine [cytoplasm] + H+ [extracellular]
   Genes: KLMA_50001

2993. antiport: H+ vs L-glycine [e]<=>[c]
   H+ [cytoplasm] + L-glycine [extracellular] => L-glycine [cytoplasm] + H+ [extracellular]
   Genes: KLMA_50327

2994. antiport: H+ vs L-glycine [e]<=>[c]
   H+ [cytoplasm] + L-glycine [extracellular] => L-glycine [cytoplasm] + H+ [extracellular]
   Genes: KLMA_60558

2995. antiport: H+ vs L-glycine [e]<=>[c]
   H+ [cytoplasm] + L-glycine [extracellular] => L-glycine [cytoplasm] + H+ [extracellular]
   Genes: KLMA_70001

2996. antiport: H+ vs L-glycine [e]<=>[c]
   H+ [cytoplasm] + L-glycine [extracellular] => L-glycine [cytoplasm] + H+ [extracellular]
   Genes: KLMA_20366

2997. antiport: H+ vs L-glycine [e]<=>[c]
   H+ [cytoplasm] + L-glycine [extracellular] => L-glycine [cytoplasm] + H+ [extracellular]
   Genes: KLMA_30073

2998. antiport: H+ vs L-glycine [e]<=>[c]
   H+ [cytoplasm] + L-glycine [extracellular] => L-glycine [cytoplasm] + H+ [extracellular]
   Genes: KLMA_80416

2999. antiport: H+ vs L-glycine [e]<=>[c]
   H+ [cytoplasm] + L-glycine [extracellular] => L-glycine [cytoplasm] + H+ [extracellular]
   Genes: KLMA_50233

3000. antiport: H+ vs L-glycine [e]<=>[c]
   H+ [cytoplasm] + L-glycine [extracellular] => L-glycine [cytoplasm] + H+ [extracellular]
   Genes: KLMA_30276

3001. antiport: H+ vs L-glycine [e]<=>[c]
   H+ [cytoplasm] + L-glycine [extracellular] => L-glycine [cytoplasm] + H+ [extracellular]
   Genes: KLMA_80174

3002. antiport: H+ vs L-glycine [e]<=>[c]
   H+ [cytoplasm] + L-glycine [extracellular] => L-glycine [cytoplasm] + H+ [extracellular]
   Genes: KLMA_40096

3003. antiport: H+ vs L-glycine [e]<=>[c]
   H+ [cytoplasm] + L-glycine [extracellular] => L-glycine [cytoplasm] + H+ [extracellular]
   Genes: KLMA_20544

3004. antiport: H+ vs L-glycine [e]<=>[c]
   H+ [cytoplasm] + L-glycine [extracellular] => L-glycine [cytoplasm] + H+ [extracellular]
   Genes: KLMA_20151

3005. antiport: H+ vs L-glycine [e]<=>[c]
   H+ [cytoplasm] + L-glycine [extracellular] => L-glycine [cytoplasm] + H+ [extracellular]
   Genes: KLMA_40084

3006. antiport: H+ vs L-glycine [e]<=>[c]
   H+ [cytoplasm] + L-glycine [extracellular] => L-glycine [cytoplasm] + H+ [extracellular]
   Genes: KLMA_50139

3007. antiport: H+ vs L-glycine [e]<=>[c]
   H+ [cytoplasm] + L-glycine [extracellular] => L-glycine [cytoplasm] + H+ [extracellular]
   Genes: KLMA_10519

3008. antiport: H+ vs L-glycine [e]<=>[c]
   H+ [cytoplasm] + L-glycine [extracellular] => L-glycine [cytoplasm] + H+ [extracellular]
   Genes: KLMA_10008

3009. antiport: H+ vs L-glycine [e]<=>[c]
   H+ [cytoplasm] + L-glycine [extracellular] => L-glycine [cytoplasm] + H+ [extracellular]
   Genes: KLMA_10010

3010. antiport: H+ vs L-glycine [e]<=>[c]
   H+ [cytoplasm] + L-glycine [extracellular] => L-glycine [cytoplasm] + H+ [extracellular]
   Genes: KLMA_40087

3011. antiport: H+ vs L-glycine [e]<=>[c]
   H+ [cytoplasm] + L-glycine [extracellular] => L-glycine [cytoplasm] + H+ [extracellular]
   Genes: KLMA_10789

3012. antiport: H+ vs L-glycine [e]<=>[c]
   H+ [cytoplasm] + L-glycine [extracellular] => L-glycine [cytoplasm] + H+ [extracellular]
   Genes: KLMA_40627

3013. antiport: H+ vs L-glycine [e]<=>[c]
   H+ [cytoplasm] + L-glycine [extracellular] => L-glycine [cytoplasm] + H+ [extracellular]
   Genes: KLMA_80071

3014. antiport: H+ vs L-glycine [e]<=>[c]
   H+ [cytoplasm] + L-glycine [extracellular] => L-glycine [cytoplasm] + H+ [extracellular]
   Genes: KLMA_10009

3015. diffusion: L-serine [m]<=>[c]
   L-serine [mitochondrion] <=> L-serine [cytoplasm]

3016. antiport: H+ vs L-serine [e]<=>[c]
   L-serine [cytoplasm] + H+ [extracellular] => H+ [cytoplasm] + L-serine [extracellular]
   Genes: KLMA_10532

3017. symport: H+, L-serine [e]=>[c]
   H+ [extracellular] + L-serine [extracellular] => H+ [cytoplasm] + L-serine [cytoplasm]
   Genes: KLMA_50040

3018. antiport: H+ vs L-serine [e]<=>[c]
   L-serine [cytoplasm] + H+ [extracellular] => H+ [cytoplasm] + L-serine [extracellular]
   Genes: KLMA_40123

3019. symport: H+, L-serine [e]=>[c]
   H+ [extracellular] + L-serine [extracellular] => H+ [cytoplasm] + L-serine [cytoplasm]
   Genes: KLMA_20833

3020. antiport: H+ vs L-serine [e]<=>[c]
   L-serine [cytoplasm] + H+ [extracellular] => H+ [cytoplasm] + L-serine [extracellular]
   Genes: KLMA_60074

3021. symport: H+, L-serine [e]=>[c]
   H+ [extracellular] + L-serine [extracellular] => H+ [cytoplasm] + L-serine [cytoplasm]
   Genes: KLMA_50637

3022. antiport: H+ vs L-serine [e]<=>[c]
   L-serine [cytoplasm] + H+ [extracellular] => H+ [cytoplasm] + L-serine [extracellular]
   Genes: KLMA_10394

3023. symport: H+, L-serine [e]=>[c]
   H+ [extracellular] + L-serine [extracellular] => H+ [cytoplasm] + L-serine [cytoplasm]
   Genes: KLMA_10106

3024. antiport: H+ vs L-serine [e]<=>[c]
   L-serine [cytoplasm] + H+ [extracellular] => H+ [cytoplasm] + L-serine [extracellular]
   Genes: KLMA_10071

3025. symport: H+, L-serine [e]=>[c]
   H+ [extracellular] + L-serine [extracellular] => H+ [cytoplasm] + L-serine [cytoplasm]
   Genes: KLMA_60074

3026. antiport: H+ vs L-serine [e]<=>[c]
   L-serine [cytoplasm] + H+ [extracellular] => H+ [cytoplasm] + L-serine [extracellular]
   Genes: KLMA_80054

3027. symport: H+, L-serine [e]=>[c]
   H+ [extracellular] + L-serine [extracellular] => H+ [cytoplasm] + L-serine [cytoplasm]
   Genes: KLMA_10394

3028. antiport: H+ vs L-serine [e]<=>[c]
   L-serine [cytoplasm] + H+ [extracellular] => H+ [cytoplasm] + L-serine [extracellular]
   Genes: KLMA_20366

3029. symport: H+, L-serine [e]=>[c]
   H+ [extracellular] + L-serine [extracellular] => H+ [cytoplasm] + L-serine [cytoplasm]
   Genes: KLMA_10071

3030. antiport: H+ vs L-serine [e]<=>[c]
   L-serine [cytoplasm] + H+ [extracellular] => H+ [cytoplasm] + L-serine [extracellular]
   Genes: KLMA_30073

3031. symport: H+, L-serine [e]=>[c]
   H+ [extracellular] + L-serine [extracellular] => H+ [cytoplasm] + L-serine [cytoplasm]
   Genes: KLMA_80054

3032. antiport: H+ vs L-serine [e]<=>[c]
   L-serine [cytoplasm] + H+ [extracellular] => H+ [cytoplasm] + L-serine [extracellular]
   Genes: KLMA_80416

3033. symport: H+, L-serine [e]=>[c]
   H+ [extracellular] + L-serine [extracellular] => H+ [cytoplasm] + L-serine [cytoplasm]
   Genes: KLMA_30509

3034. antiport: H+ vs L-serine [e]<=>[c]
   L-serine [cytoplasm] + H+ [extracellular] => H+ [cytoplasm] + L-serine [extracellular]
   Genes: KLMA_50232

3035. symport: H+, L-serine [e]=>[c]
   H+ [extracellular] + L-serine [extracellular] => H+ [cytoplasm] + L-serine [cytoplasm]
   Genes: KLMA_10107

3036. antiport: L-serine vs L-threonine [e]<=>[c]
   L-serine [cytoplasm] + L-threonine [extracellular] => L-threonine [cytoplasm] + L-serine [extracellular]
   Genes: KLMA_20366

3037. symport: H+, L-serine [e]=>[c]
   H+ [extracellular] + L-serine [extracellular] => H+ [cytoplasm] + L-serine [cytoplasm]
   Genes: KLMA_30073

3038. symport: H+, L-serine [e]=>[c]
   H+ [extracellular] + L-serine [extracellular] => H+ [cytoplasm] + L-serine [cytoplasm]
   Genes: KLMA_70214

3039. symport: H+, L-serine [e]=>[c]
   H+ [extracellular] + L-serine [extracellular] => H+ [cytoplasm] + L-serine [cytoplasm]
   Genes: KLMA_80416

3040. symport: H+, L-serine [e]=>[c]
   H+ [extracellular] + L-serine [extracellular] => H+ [cytoplasm] + L-serine [cytoplasm]
   Genes: KLMA_30017

3041. symport: H+, L-serine [e]=>[c]
   H+ [extracellular] + L-serine [extracellular] => H+ [cytoplasm] + L-serine [cytoplasm]
   Genes: KLMA_60221

3042. symport: H+, L-serine [e]=>[c]
   H+ [extracellular] + L-serine [extracellular] => H+ [cytoplasm] + L-serine [cytoplasm]
   Genes: KLMA_50232

3043. symport: H+, L-serine [e]=>[c]
   H+ [extracellular] + L-serine [extracellular] => H+ [cytoplasm] + L-serine [cytoplasm]
   Genes: KLMA_30352

3044. symport: H+, L-serine [e]=>[c]
   H+ [extracellular] + L-serine [extracellular] => H+ [cytoplasm] + L-serine [cytoplasm]
   Genes: KLMA_50507

3045. symport: H+, L-serine [e]=>[c]
   H+ [extracellular] + L-serine [extracellular] => H+ [cytoplasm] + L-serine [cytoplasm]
   Genes: KLMA_10532

3046. symport: H+, L-serine [e]=>[c]
   H+ [extracellular] + L-serine [extracellular] => H+ [cytoplasm] + L-serine [cytoplasm]
   Genes: KLMA_10386

3047. symport: H+, L-serine [e]=>[c]
   H+ [extracellular] + L-serine [extracellular] => H+ [cytoplasm] + L-serine [cytoplasm]
   Genes: KLMA_70384

3048. symport: H+, L-serine [e]=>[c]
   H+ [extracellular] + L-serine [extracellular] => H+ [cytoplasm] + L-serine [cytoplasm]
   Genes: KLMA_80006

3049. symport: H+, L-serine [e]=>[c]
   H+ [extracellular] + L-serine [extracellular] => H+ [cytoplasm] + L-serine [cytoplasm]
   Genes: KLMA_10102

3050. symport: H+, L-serine [e]=>[c]
   H+ [extracellular] + L-serine [extracellular] => H+ [cytoplasm] + L-serine [cytoplasm]
   Genes: KLMA_80007

3051. symport: H+, L-serine [e]=>[c]
   H+ [extracellular] + L-serine [extracellular] => H+ [cytoplasm] + L-serine [cytoplasm]
   Genes: KLMA_60557

3052. symport: H+, L-serine [e]=>[c]
   H+ [extracellular] + L-serine [extracellular] => H+ [cytoplasm] + L-serine [cytoplasm]
   Genes: KLMA_70424

3053. symport: H+, L-serine [e]=>[c]
   H+ [extracellular] + L-serine [extracellular] => H+ [cytoplasm] + L-serine [cytoplasm]
   Genes: KLMA_80233

3054. symport: H+, L-serine [e]=>[c]
   H+ [extracellular] + L-serine [extracellular] => H+ [cytoplasm] + L-serine [cytoplasm]
   Genes: KLMA_70152

3055. symport: H+, L-serine [e]=>[c]
   H+ [extracellular] + L-serine [extracellular] => H+ [cytoplasm] + L-serine [cytoplasm]
   Genes: KLMA_80122

3056. symport: H+, L-serine [e]=>[c]
   H+ [extracellular] + L-serine [extracellular] => H+ [cytoplasm] + L-serine [cytoplasm]
   Genes: KLMA_40123

3057. symport: H+, L-serine [e]=>[c]
   H+ [extracellular] + L-serine [extracellular] => H+ [cytoplasm] + L-serine [cytoplasm]
   Genes: KLMA_10005

3058. antiport: H+ vs L-serine [e]<=>[c]
   H+ [cytoplasm] + L-serine [extracellular] => L-serine [cytoplasm] + H+ [extracellular]
   Genes: KLMA_10532

3059. antiport: H+ vs L-serine [e]<=>[c]
   H+ [cytoplasm] + L-serine [extracellular] => L-serine [cytoplasm] + H+ [extracellular]
   Genes: KLMA_40123

3060. antiport: H+ vs L-serine [e]<=>[c]
   H+ [cytoplasm] + L-serine [extracellular] => L-serine [cytoplasm] + H+ [extracellular]
   Genes: KLMA_60074

3061. antiport: H+ vs L-serine [e]<=>[c]
   H+ [cytoplasm] + L-serine [extracellular] => L-serine [cytoplasm] + H+ [extracellular]
   Genes: KLMA_10394

3062. antiport: H+ vs L-serine [e]<=>[c]
   H+ [cytoplasm] + L-serine [extracellular] => L-serine [cytoplasm] + H+ [extracellular]
   Genes: KLMA_10071

3063. antiport: H+ vs L-serine [e]<=>[c]
   H+ [cytoplasm] + L-serine [extracellular] => L-serine [cytoplasm] + H+ [extracellular]
   Genes: KLMA_80054

3064. antiport: H+ vs L-serine [e]<=>[c]
   H+ [cytoplasm] + L-serine [extracellular] => L-serine [cytoplasm] + H+ [extracellular]
   Genes: KLMA_20366

3065. antiport: H+ vs L-serine [e]<=>[c]
   H+ [cytoplasm] + L-serine [extracellular] => L-serine [cytoplasm] + H+ [extracellular]
   Genes: KLMA_30073

3066. antiport: H+ vs L-serine [e]<=>[c]
   H+ [cytoplasm] + L-serine [extracellular] => L-serine [cytoplasm] + H+ [extracellular]
   Genes: KLMA_80416

3067. antiport: H+ vs L-serine [e]<=>[c]
   H+ [cytoplasm] + L-serine [extracellular] => L-serine [cytoplasm] + H+ [extracellular]
   Genes: KLMA_50232

3068. antiport: L-serine vs L-threonine [e]<=>[c]
   L-threonine [cytoplasm] + L-serine [extracellular] => L-serine [cytoplasm] + L-threonine [extracellular]
   Genes: KLMA_20366

3069. active diffusion: L-threonine [e]=>[c]
   ATP [cytoplasm] + H2O [cytoplasm] + L-threonine [extracellular] => H+ [cytoplasm] + ADP [cytoplasm] + phosphate [cytoplasm] + L-threonine [cytoplasm]
   Genes: KLMA_10655

3070. active diffusion: L-threonine [c]=>[e]
   ATP [cytoplasm] + H2O [cytoplasm] + L-threonine [cytoplasm] => H+ [cytoplasm] + ADP [cytoplasm] + phosphate [cytoplasm] + L-threonine [extracellular]
   Genes: KLMA_20471

3071. active diffusion: L-threonine [e]=>[c]
   ATP [cytoplasm] + H2O [cytoplasm] + L-threonine [extracellular] => H+ [cytoplasm] + ADP [cytoplasm] + phosphate [cytoplasm] + L-threonine [cytoplasm]
   Genes: KLMA_40244

3072. active diffusion: L-threonine [c]=>[e]
   ATP [cytoplasm] + H2O [cytoplasm] + L-threonine [cytoplasm] => H+ [cytoplasm] + ADP [cytoplasm] + phosphate [cytoplasm] + L-threonine [extracellular]
   Genes: KLMA_10655

3073. active diffusion: L-threonine [e]=>[c]
   ATP [cytoplasm] + H2O [cytoplasm] + L-threonine [extracellular] => H+ [cytoplasm] + ADP [cytoplasm] + phosphate [cytoplasm] + L-threonine [cytoplasm]
   Genes: KLMA_40245

3074. active diffusion: L-threonine [c]=>[e]
   ATP [cytoplasm] + H2O [cytoplasm] + L-threonine [cytoplasm] => H+ [cytoplasm] + ADP [cytoplasm] + phosphate [cytoplasm] + L-threonine [extracellular]
   Genes: KLMA_40244

3075. active diffusion: L-threonine [e]=>[c]
   ATP [cytoplasm] + H2O [cytoplasm] + L-threonine [extracellular] => H+ [cytoplasm] + ADP [cytoplasm] + phosphate [cytoplasm] + L-threonine [cytoplasm]
   Genes: KLMA_10653

3076. active diffusion: L-threonine [c]=>[e]
   ATP [cytoplasm] + H2O [cytoplasm] + L-threonine [cytoplasm] => H+ [cytoplasm] + ADP [cytoplasm] + phosphate [cytoplasm] + L-threonine [extracellular]
   Genes: KLMA_40245

3077. symport: H+, L-threonine [e]=>[c]
   H+ [extracellular] + L-threonine [extracellular] => H+ [cytoplasm] + L-threonine [cytoplasm]
   Genes: KLMA_50040

3078. active diffusion: L-threonine [c]=>[e]
   ATP [cytoplasm] + H2O [cytoplasm] + L-threonine [cytoplasm] => H+ [cytoplasm] + ADP [cytoplasm] + phosphate [cytoplasm] + L-threonine [extracellular]
   Genes: KLMA_10653

3079. symport: H+, L-threonine [e]=>[c]
   H+ [extracellular] + L-threonine [extracellular] => H+ [cytoplasm] + L-threonine [cytoplasm]
   Genes: KLMA_20833

3080. antiport: H+ vs L-threonine [c]<=>[m]
   H+ [mitochondrion] + L-threonine [cytoplasm] => H+ [cytoplasm] + L-threonine [mitochondrion]
   Genes: KLMA_30001

3081. antiport: H+ vs L-threonine [c]<=>[m]
   H+ [cytoplasm] + L-threonine [mitochondrion] => H+ [mitochondrion] + L-threonine [cytoplasm]
   Genes: KLMA_30001

3082. antiport: H+ vs L-threonine [c]<=>[m]
   H+ [mitochondrion] + L-threonine [cytoplasm] => H+ [cytoplasm] + L-threonine [mitochondrion]
   Genes: KLMA_50001

3083. antiport: H+ vs L-threonine [c]<=>[m]
   H+ [cytoplasm] + L-threonine [mitochondrion] => H+ [mitochondrion] + L-threonine [cytoplasm]
   Genes: KLMA_50001

3084. antiport: H+ vs L-threonine [c]<=>[m]
   H+ [mitochondrion] + L-threonine [cytoplasm] => H+ [cytoplasm] + L-threonine [mitochondrion]
   Genes: KLMA_50327

3085. antiport: H+ vs L-threonine [c]<=>[m]
   H+ [cytoplasm] + L-threonine [mitochondrion] => H+ [mitochondrion] + L-threonine [cytoplasm]
   Genes: KLMA_50327

3086. antiport: H+ vs L-threonine [c]<=>[m]
   H+ [mitochondrion] + L-threonine [cytoplasm] => H+ [cytoplasm] + L-threonine [mitochondrion]
   Genes: KLMA_60558

3087. antiport: H+ vs L-threonine [c]<=>[m]
   H+ [cytoplasm] + L-threonine [mitochondrion] => H+ [mitochondrion] + L-threonine [cytoplasm]
   Genes: KLMA_60558

3088. antiport: H+ vs L-threonine [c]<=>[m]
   H+ [mitochondrion] + L-threonine [cytoplasm] => H+ [cytoplasm] + L-threonine [mitochondrion]
   Genes: KLMA_70001

3089. antiport: H+ vs L-threonine [c]<=>[m]
   H+ [cytoplasm] + L-threonine [mitochondrion] => H+ [mitochondrion] + L-threonine [cytoplasm]
   Genes: KLMA_70001

3090. antiport: H+ vs L-threonine [c]<=>[m]
   H+ [mitochondrion] + L-threonine [cytoplasm] => H+ [cytoplasm] + L-threonine [mitochondrion]
   Genes: KLMA_20366

3091. antiport: H+ vs L-threonine [c]<=>[m]
   H+ [cytoplasm] + L-threonine [mitochondrion] => H+ [mitochondrion] + L-threonine [cytoplasm]
   Genes: KLMA_20366

3092. antiport: H+ vs L-threonine [c]<=>[m]
   H+ [mitochondrion] + L-threonine [cytoplasm] => H+ [cytoplasm] + L-threonine [mitochondrion]
   Genes: KLMA_30073

3093. antiport: H+ vs L-threonine [c]<=>[m]
   H+ [cytoplasm] + L-threonine [mitochondrion] => H+ [mitochondrion] + L-threonine [cytoplasm]
   Genes: KLMA_30073

3094. antiport: H+ vs L-threonine [c]<=>[m]
   H+ [mitochondrion] + L-threonine [cytoplasm] => H+ [cytoplasm] + L-threonine [mitochondrion]
   Genes: KLMA_80416

3095. antiport: H+ vs L-threonine [c]<=>[m]
   H+ [cytoplasm] + L-threonine [mitochondrion] => H+ [mitochondrion] + L-threonine [cytoplasm]
   Genes: KLMA_80416

3096. antiport: H+ vs L-threonine [c]<=>[m]
   H+ [mitochondrion] + L-threonine [cytoplasm] => H+ [cytoplasm] + L-threonine [mitochondrion]
   Genes: KLMA_50233

3097. antiport: H+ vs L-threonine [c]<=>[m]
   H+ [cytoplasm] + L-threonine [mitochondrion] => H+ [mitochondrion] + L-threonine [cytoplasm]
   Genes: KLMA_50233

3098. antiport: H+ vs L-threonine [c]<=>[m]
   H+ [mitochondrion] + L-threonine [cytoplasm] => H+ [cytoplasm] + L-threonine [mitochondrion]
   Genes: KLMA_30276

3099. antiport: H+ vs L-threonine [c]<=>[m]
   H+ [cytoplasm] + L-threonine [mitochondrion] => H+ [mitochondrion] + L-threonine [cytoplasm]
   Genes: KLMA_30276

3100. antiport: H+ vs L-threonine [c]<=>[m]
   H+ [mitochondrion] + L-threonine [cytoplasm] => H+ [cytoplasm] + L-threonine [mitochondrion]
   Genes: KLMA_80174

3101. antiport: H+ vs L-threonine [c]<=>[m]
   H+ [cytoplasm] + L-threonine [mitochondrion] => H+ [mitochondrion] + L-threonine [cytoplasm]
   Genes: KLMA_80174

3102. antiport: H+ vs L-threonine [c]<=>[m]
   H+ [mitochondrion] + L-threonine [cytoplasm] => H+ [cytoplasm] + L-threonine [mitochondrion]
   Genes: KLMA_40096

3103. antiport: H+ vs L-threonine [c]<=>[m]
   H+ [cytoplasm] + L-threonine [mitochondrion] => H+ [mitochondrion] + L-threonine [cytoplasm]
   Genes: KLMA_40096

3104. antiport: H+ vs L-threonine [c]<=>[m]
   H+ [mitochondrion] + L-threonine [cytoplasm] => H+ [cytoplasm] + L-threonine [mitochondrion]
   Genes: KLMA_20544

3105. antiport: H+ vs L-threonine [c]<=>[m]
   H+ [cytoplasm] + L-threonine [mitochondrion] => H+ [mitochondrion] + L-threonine [cytoplasm]
   Genes: KLMA_20544

3106. antiport: H+ vs L-threonine [c]<=>[m]
   H+ [mitochondrion] + L-threonine [cytoplasm] => H+ [cytoplasm] + L-threonine [mitochondrion]
   Genes: KLMA_20151

3107. antiport: H+ vs L-threonine [c]<=>[m]
   H+ [cytoplasm] + L-threonine [mitochondrion] => H+ [mitochondrion] + L-threonine [cytoplasm]
   Genes: KLMA_20151

3108. antiport: H+ vs L-threonine [c]<=>[m]
   H+ [mitochondrion] + L-threonine [cytoplasm] => H+ [cytoplasm] + L-threonine [mitochondrion]
   Genes: KLMA_40084

3109. antiport: H+ vs L-threonine [c]<=>[m]
   H+ [cytoplasm] + L-threonine [mitochondrion] => H+ [mitochondrion] + L-threonine [cytoplasm]
   Genes: KLMA_40084

3110. antiport: H+ vs L-threonine [c]<=>[m]
   H+ [mitochondrion] + L-threonine [cytoplasm] => H+ [cytoplasm] + L-threonine [mitochondrion]
   Genes: KLMA_50139

3111. antiport: H+ vs L-threonine [c]<=>[m]
   H+ [cytoplasm] + L-threonine [mitochondrion] => H+ [mitochondrion] + L-threonine [cytoplasm]
   Genes: KLMA_50139

3112. antiport: H+ vs L-threonine [c]<=>[m]
   H+ [mitochondrion] + L-threonine [cytoplasm] => H+ [cytoplasm] + L-threonine [mitochondrion]
   Genes: KLMA_10519

3113. antiport: H+ vs L-threonine [c]<=>[m]
   H+ [cytoplasm] + L-threonine [mitochondrion] => H+ [mitochondrion] + L-threonine [cytoplasm]
   Genes: KLMA_10519

3114. antiport: H+ vs L-threonine [c]<=>[m]
   H+ [mitochondrion] + L-threonine [cytoplasm] => H+ [cytoplasm] + L-threonine [mitochondrion]
   Genes: KLMA_10008

3115. antiport: H+ vs L-threonine [c]<=>[m]
   H+ [cytoplasm] + L-threonine [mitochondrion] => H+ [mitochondrion] + L-threonine [cytoplasm]
   Genes: KLMA_10008

3116. antiport: H+ vs L-threonine [c]<=>[m]
   H+ [mitochondrion] + L-threonine [cytoplasm] => H+ [cytoplasm] + L-threonine [mitochondrion]
   Genes: KLMA_10010

3117. antiport: H+ vs L-threonine [c]<=>[m]
   H+ [cytoplasm] + L-threonine [mitochondrion] => H+ [mitochondrion] + L-threonine [cytoplasm]
   Genes: KLMA_10010

3118. antiport: H+ vs L-threonine [c]<=>[m]
   H+ [mitochondrion] + L-threonine [cytoplasm] => H+ [cytoplasm] + L-threonine [mitochondrion]
   Genes: KLMA_40087

3119. antiport: H+ vs L-threonine [c]<=>[m]
   H+ [cytoplasm] + L-threonine [mitochondrion] => H+ [mitochondrion] + L-threonine [cytoplasm]
   Genes: KLMA_40087

3120. antiport: H+ vs L-threonine [c]<=>[m]
   H+ [mitochondrion] + L-threonine [cytoplasm] => H+ [cytoplasm] + L-threonine [mitochondrion]
   Genes: KLMA_10789

3121. antiport: H+ vs L-threonine [c]<=>[m]
   H+ [cytoplasm] + L-threonine [mitochondrion] => H+ [mitochondrion] + L-threonine [cytoplasm]
   Genes: KLMA_10789

3122. antiport: H+ vs L-threonine [c]<=>[m]
   H+ [mitochondrion] + L-threonine [cytoplasm] => H+ [cytoplasm] + L-threonine [mitochondrion]
   Genes: KLMA_40627

3123. antiport: H+ vs L-threonine [c]<=>[m]
   H+ [cytoplasm] + L-threonine [mitochondrion] => H+ [mitochondrion] + L-threonine [cytoplasm]
   Genes: KLMA_40627

3124. antiport: H+ vs L-threonine [c]<=>[m]
   H+ [mitochondrion] + L-threonine [cytoplasm] => H+ [cytoplasm] + L-threonine [mitochondrion]
   Genes: KLMA_80071

3125. antiport: H+ vs L-threonine [c]<=>[m]
   H+ [cytoplasm] + L-threonine [mitochondrion] => H+ [mitochondrion] + L-threonine [cytoplasm]
   Genes: KLMA_80071

3126. antiport: H+ vs L-threonine [c]<=>[m]
   H+ [mitochondrion] + L-threonine [cytoplasm] => H+ [cytoplasm] + L-threonine [mitochondrion]
   Genes: KLMA_10009

3127. antiport: H+ vs L-threonine [c]<=>[m]
   H+ [cytoplasm] + L-threonine [mitochondrion] => H+ [mitochondrion] + L-threonine [cytoplasm]
   Genes: KLMA_10009

3128. antiport: H+ vs L-threonine [e]<=>[c]
   L-threonine [cytoplasm] + H+ [extracellular] => H+ [cytoplasm] + L-threonine [extracellular]
   Genes: KLMA_30001

3129. symport: H+, L-threonine [e]=>[c]
   H+ [extracellular] + L-threonine [extracellular] => H+ [cytoplasm] + L-threonine [cytoplasm]
   Genes: KLMA_50637

3130. antiport: H+ vs L-threonine [e]<=>[c]
   L-threonine [cytoplasm] + H+ [extracellular] => H+ [cytoplasm] + L-threonine [extracellular]
   Genes: KLMA_50001

3131. symport: H+, L-threonine [e]=>[c]
   H+ [extracellular] + L-threonine [extracellular] => H+ [cytoplasm] + L-threonine [cytoplasm]
   Genes: KLMA_10106

3132. antiport: H+ vs L-threonine [e]<=>[c]
   L-threonine [cytoplasm] + H+ [extracellular] => H+ [cytoplasm] + L-threonine [extracellular]
   Genes: KLMA_50327

3133. symport: H+, L-threonine [e]=>[c]
   H+ [extracellular] + L-threonine [extracellular] => H+ [cytoplasm] + L-threonine [cytoplasm]
   Genes: KLMA_60074

3134. antiport: H+ vs L-threonine [e]<=>[c]
   L-threonine [cytoplasm] + H+ [extracellular] => H+ [cytoplasm] + L-threonine [extracellular]
   Genes: KLMA_60558

3135. symport: H+, L-threonine [e]=>[c]
   H+ [extracellular] + L-threonine [extracellular] => H+ [cytoplasm] + L-threonine [cytoplasm]
   Genes: KLMA_10394

3136. antiport: H+ vs L-threonine [e]<=>[c]
   L-threonine [cytoplasm] + H+ [extracellular] => H+ [cytoplasm] + L-threonine [extracellular]
   Genes: KLMA_70001

3137. symport: H+, L-threonine [e]=>[c]
   H+ [extracellular] + L-threonine [extracellular] => H+ [cytoplasm] + L-threonine [cytoplasm]
   Genes: KLMA_10071

3138. antiport: H+ vs L-threonine [e]<=>[c]
   L-threonine [cytoplasm] + H+ [extracellular] => H+ [cytoplasm] + L-threonine [extracellular]
   Genes: KLMA_20366

3139. symport: H+, L-threonine [e]=>[c]
   H+ [extracellular] + L-threonine [extracellular] => H+ [cytoplasm] + L-threonine [cytoplasm]
   Genes: KLMA_80054

3140. antiport: H+ vs L-threonine [e]<=>[c]
   L-threonine [cytoplasm] + H+ [extracellular] => H+ [cytoplasm] + L-threonine [extracellular]
   Genes: KLMA_30073

3141. symport: H+, L-threonine [e]=>[c]
   H+ [extracellular] + L-threonine [extracellular] => H+ [cytoplasm] + L-threonine [cytoplasm]
   Genes: KLMA_30509

3142. antiport: H+ vs L-threonine [e]<=>[c]
   L-threonine [cytoplasm] + H+ [extracellular] => H+ [cytoplasm] + L-threonine [extracellular]
   Genes: KLMA_80416

3143. symport: H+, L-threonine [e]=>[c]
   H+ [extracellular] + L-threonine [extracellular] => H+ [cytoplasm] + L-threonine [cytoplasm]
   Genes: KLMA_10107

3144. antiport: H+ vs L-threonine [e]<=>[c]
   L-threonine [cytoplasm] + H+ [extracellular] => H+ [cytoplasm] + L-threonine [extracellular]
   Genes: KLMA_50233

3145. symport: H+, L-threonine [e]=>[c]
   H+ [extracellular] + L-threonine [extracellular] => H+ [cytoplasm] + L-threonine [cytoplasm]
   Genes: KLMA_80416

3146. antiport: H+ vs L-threonine [e]<=>[c]
   L-threonine [cytoplasm] + H+ [extracellular] => H+ [cytoplasm] + L-threonine [extracellular]
   Genes: KLMA_30276

3147. symport: H+, L-threonine [e]=>[c]
   H+ [extracellular] + L-threonine [extracellular] => H+ [cytoplasm] + L-threonine [cytoplasm]
   Genes: KLMA_70214

3148. antiport: H+ vs L-threonine [e]<=>[c]
   L-threonine [cytoplasm] + H+ [extracellular] => H+ [cytoplasm] + L-threonine [extracellular]
   Genes: KLMA_80174

3149. symport: H+, L-threonine [e]=>[c]
   H+ [extracellular] + L-threonine [extracellular] => H+ [cytoplasm] + L-threonine [cytoplasm]
   Genes: KLMA_30017

3150. antiport: H+ vs L-threonine [e]<=>[c]
   L-threonine [cytoplasm] + H+ [extracellular] => H+ [cytoplasm] + L-threonine [extracellular]
   Genes: KLMA_40096

3151. symport: H+, L-threonine [e]=>[c]
   H+ [extracellular] + L-threonine [extracellular] => H+ [cytoplasm] + L-threonine [cytoplasm]
   Genes: KLMA_60221

3152. antiport: H+ vs L-threonine [e]<=>[c]
   L-threonine [cytoplasm] + H+ [extracellular] => H+ [cytoplasm] + L-threonine [extracellular]
   Genes: KLMA_20544

3153. symport: H+, L-threonine [e]=>[c]
   H+ [extracellular] + L-threonine [extracellular] => H+ [cytoplasm] + L-threonine [cytoplasm]
   Genes: KLMA_50232

3154. antiport: H+ vs L-threonine [e]<=>[c]
   L-threonine [cytoplasm] + H+ [extracellular] => H+ [cytoplasm] + L-threonine [extracellular]
   Genes: KLMA_20151

3155. symport: H+, L-threonine [e]=>[c]
   H+ [extracellular] + L-threonine [extracellular] => H+ [cytoplasm] + L-threonine [cytoplasm]
   Genes: KLMA_30352

3156. antiport: H+ vs L-threonine [e]<=>[c]
   L-threonine [cytoplasm] + H+ [extracellular] => H+ [cytoplasm] + L-threonine [extracellular]
   Genes: KLMA_40084

3157. symport: H+, L-threonine [e]=>[c]
   H+ [extracellular] + L-threonine [extracellular] => H+ [cytoplasm] + L-threonine [cytoplasm]
   Genes: KLMA_50507

3158. antiport: H+ vs L-threonine [e]<=>[c]
   L-threonine [cytoplasm] + H+ [extracellular] => H+ [cytoplasm] + L-threonine [extracellular]
   Genes: KLMA_50139

3159. symport: H+, L-threonine [e]=>[c]
   H+ [extracellular] + L-threonine [extracellular] => H+ [cytoplasm] + L-threonine [cytoplasm]
   Genes: KLMA_10532

3160. antiport: H+ vs L-threonine [e]<=>[c]
   L-threonine [cytoplasm] + H+ [extracellular] => H+ [cytoplasm] + L-threonine [extracellular]
   Genes: KLMA_10519

3161. symport: H+, L-threonine [e]=>[c]
   H+ [extracellular] + L-threonine [extracellular] => H+ [cytoplasm] + L-threonine [cytoplasm]
   Genes: KLMA_10386

3162. antiport: H+ vs L-threonine [e]<=>[c]
   L-threonine [cytoplasm] + H+ [extracellular] => H+ [cytoplasm] + L-threonine [extracellular]
   Genes: KLMA_10008

3163. symport: H+, L-threonine [e]=>[c]
   H+ [extracellular] + L-threonine [extracellular] => H+ [cytoplasm] + L-threonine [cytoplasm]
   Genes: KLMA_70384

3164. antiport: H+ vs L-threonine [e]<=>[c]
   L-threonine [cytoplasm] + H+ [extracellular] => H+ [cytoplasm] + L-threonine [extracellular]
   Genes: KLMA_10010

3165. symport: H+, L-threonine [e]=>[c]
   H+ [extracellular] + L-threonine [extracellular] => H+ [cytoplasm] + L-threonine [cytoplasm]
   Genes: KLMA_80006

3166. antiport: H+ vs L-threonine [e]<=>[c]
   L-threonine [cytoplasm] + H+ [extracellular] => H+ [cytoplasm] + L-threonine [extracellular]
   Genes: KLMA_40087

3167. symport: H+, L-threonine [e]=>[c]
   H+ [extracellular] + L-threonine [extracellular] => H+ [cytoplasm] + L-threonine [cytoplasm]
   Genes: KLMA_80007

3168. antiport: H+ vs L-threonine [e]<=>[c]
   L-threonine [cytoplasm] + H+ [extracellular] => H+ [cytoplasm] + L-threonine [extracellular]
   Genes: KLMA_10789

3169. symport: H+, L-threonine [e]=>[c]
   H+ [extracellular] + L-threonine [extracellular] => H+ [cytoplasm] + L-threonine [cytoplasm]
   Genes: KLMA_10102

3170. antiport: H+ vs L-threonine [e]<=>[c]
   L-threonine [cytoplasm] + H+ [extracellular] => H+ [cytoplasm] + L-threonine [extracellular]
   Genes: KLMA_40627

3171. symport: H+, L-threonine [e]=>[c]
   H+ [extracellular] + L-threonine [extracellular] => H+ [cytoplasm] + L-threonine [cytoplasm]
   Genes: KLMA_60557

3172. antiport: H+ vs L-threonine [e]<=>[c]
   L-threonine [cytoplasm] + H+ [extracellular] => H+ [cytoplasm] + L-threonine [extracellular]
   Genes: KLMA_80071

3173. symport: H+, L-threonine [e]=>[c]
   H+ [extracellular] + L-threonine [extracellular] => H+ [cytoplasm] + L-threonine [cytoplasm]
   Genes: KLMA_70424

3174. antiport: H+ vs L-threonine [e]<=>[c]
   L-threonine [cytoplasm] + H+ [extracellular] => H+ [cytoplasm] + L-threonine [extracellular]
   Genes: KLMA_10009

3175. symport: H+, L-threonine [e]=>[c]
   H+ [extracellular] + L-threonine [extracellular] => H+ [cytoplasm] + L-threonine [cytoplasm]
   Genes: KLMA_80233

3176. symport: H+, L-threonine [e]=>[c]
   H+ [extracellular] + L-threonine [extracellular] => H+ [cytoplasm] + L-threonine [cytoplasm]
   Genes: KLMA_70152

3177. symport: H+, L-threonine [e]=>[c]
   H+ [extracellular] + L-threonine [extracellular] => H+ [cytoplasm] + L-threonine [cytoplasm]
   Genes: KLMA_80122

3178. symport: H+, L-threonine [e]=>[c]
   H+ [extracellular] + L-threonine [extracellular] => H+ [cytoplasm] + L-threonine [cytoplasm]
   Genes: KLMA_40123

3179. symport: H+, L-threonine [e]=>[c]
   H+ [extracellular] + L-threonine [extracellular] => H+ [cytoplasm] + L-threonine [cytoplasm]
   Genes: KLMA_10005

3180. antiport: H+ vs L-threonine [e]<=>[c]
   H+ [cytoplasm] + L-threonine [extracellular] => L-threonine [cytoplasm] + H+ [extracellular]
   Genes: KLMA_30001

3181. antiport: H+ vs L-threonine [e]<=>[c]
   H+ [cytoplasm] + L-threonine [extracellular] => L-threonine [cytoplasm] + H+ [extracellular]
   Genes: KLMA_50001

3182. antiport: H+ vs L-threonine [e]<=>[c]
   H+ [cytoplasm] + L-threonine [extracellular] => L-threonine [cytoplasm] + H+ [extracellular]
   Genes: KLMA_50327

3183. antiport: H+ vs L-threonine [e]<=>[c]
   H+ [cytoplasm] + L-threonine [extracellular] => L-threonine [cytoplasm] + H+ [extracellular]
   Genes: KLMA_60558

3184. antiport: H+ vs L-threonine [e]<=>[c]
   H+ [cytoplasm] + L-threonine [extracellular] => L-threonine [cytoplasm] + H+ [extracellular]
   Genes: KLMA_70001

3185. antiport: H+ vs L-threonine [e]<=>[c]
   H+ [cytoplasm] + L-threonine [extracellular] => L-threonine [cytoplasm] + H+ [extracellular]
   Genes: KLMA_20366

3186. antiport: H+ vs L-threonine [e]<=>[c]
   H+ [cytoplasm] + L-threonine [extracellular] => L-threonine [cytoplasm] + H+ [extracellular]
   Genes: KLMA_30073

3187. antiport: H+ vs L-threonine [e]<=>[c]
   H+ [cytoplasm] + L-threonine [extracellular] => L-threonine [cytoplasm] + H+ [extracellular]
   Genes: KLMA_80416

3188. antiport: H+ vs L-threonine [e]<=>[c]
   H+ [cytoplasm] + L-threonine [extracellular] => L-threonine [cytoplasm] + H+ [extracellular]
   Genes: KLMA_50233

3189. antiport: H+ vs L-threonine [e]<=>[c]
   H+ [cytoplasm] + L-threonine [extracellular] => L-threonine [cytoplasm] + H+ [extracellular]
   Genes: KLMA_30276

3190. antiport: H+ vs L-threonine [e]<=>[c]
   H+ [cytoplasm] + L-threonine [extracellular] => L-threonine [cytoplasm] + H+ [extracellular]
   Genes: KLMA_80174

3191. antiport: H+ vs L-threonine [e]<=>[c]
   H+ [cytoplasm] + L-threonine [extracellular] => L-threonine [cytoplasm] + H+ [extracellular]
   Genes: KLMA_40096

3192. antiport: H+ vs L-threonine [e]<=>[c]
   H+ [cytoplasm] + L-threonine [extracellular] => L-threonine [cytoplasm] + H+ [extracellular]
   Genes: KLMA_20544

3193. antiport: H+ vs L-threonine [e]<=>[c]
   H+ [cytoplasm] + L-threonine [extracellular] => L-threonine [cytoplasm] + H+ [extracellular]
   Genes: KLMA_20151

3194. antiport: H+ vs L-threonine [e]<=>[c]
   H+ [cytoplasm] + L-threonine [extracellular] => L-threonine [cytoplasm] + H+ [extracellular]
   Genes: KLMA_40084

3195. antiport: H+ vs L-threonine [e]<=>[c]
   H+ [cytoplasm] + L-threonine [extracellular] => L-threonine [cytoplasm] + H+ [extracellular]
   Genes: KLMA_50139

3196. antiport: H+ vs L-threonine [e]<=>[c]
   H+ [cytoplasm] + L-threonine [extracellular] => L-threonine [cytoplasm] + H+ [extracellular]
   Genes: KLMA_10519

3197. antiport: H+ vs L-threonine [e]<=>[c]
   H+ [cytoplasm] + L-threonine [extracellular] => L-threonine [cytoplasm] + H+ [extracellular]
   Genes: KLMA_10008

3198. antiport: H+ vs L-threonine [e]<=>[c]
   H+ [cytoplasm] + L-threonine [extracellular] => L-threonine [cytoplasm] + H+ [extracellular]
   Genes: KLMA_10010

3199. antiport: H+ vs L-threonine [e]<=>[c]
   H+ [cytoplasm] + L-threonine [extracellular] => L-threonine [cytoplasm] + H+ [extracellular]
   Genes: KLMA_40087

3200. antiport: H+ vs L-threonine [e]<=>[c]
   H+ [cytoplasm] + L-threonine [extracellular] => L-threonine [cytoplasm] + H+ [extracellular]
   Genes: KLMA_10789

3201. antiport: H+ vs L-threonine [e]<=>[c]
   H+ [cytoplasm] + L-threonine [extracellular] => L-threonine [cytoplasm] + H+ [extracellular]
   Genes: KLMA_40627

3202. antiport: H+ vs L-threonine [e]<=>[c]
   H+ [cytoplasm] + L-threonine [extracellular] => L-threonine [cytoplasm] + H+ [extracellular]
   Genes: KLMA_80071

3203. antiport: H+ vs L-threonine [e]<=>[c]
   H+ [cytoplasm] + L-threonine [extracellular] => L-threonine [cytoplasm] + H+ [extracellular]
   Genes: KLMA_10009

3204. diffusion: L-sorbose[e]<=>[c]
   L-sorbose [extracellular] <=> L-sorbose [cytoplasm]

3205. diffusion: NADPH [c]<=>[r]
   NADPH [cytoplasm] <=> NADPH[endoplasmic reticulum]

3206. diffusion: nitrate [m]=>[c]
   nitrate [mitochondrion] => nitrate [cytoplasm]
   Genes: KLMA_30208

Subsystem: Transport